Pathway: Fatty acid degradation - Acidovorax sp. KKS102
KEGG pathway ack00071
Organism: Acidovorax sp. KKS102 (Prokaryotes > Bacteria > Betaproteobacteria > Acidovorax)
The steps and any description are KEGG's general ones. This genome's genes are matched to them by orthology.
Class: Metabolism > Lipid metabolism

beta-Oxidation (module M00087, complete in this genome)
Step 1: Palmitoyl-CoA => trans-Hexadec-2-enoyl-CoA. Palmitoyl-CoA + FAD <=> trans-Hexadec-2-enoyl-CoA + FADH2 (R01279, EC 1.3.8.7, 1.3.8.8). Catalysed by acyl-CoA dehydrogenase: C380_03340, C380_14465, C380_10100, C380_02645, C380_23705; long-chain-acyl-CoA dehydrogenase: C380_03375.
Step 2: trans-Hexadec-2-enoyl-CoA <=> (S)-3-Hydroxyhexadecanoyl-CoA. (S)-3-Hydroxyhexadecanoyl-CoA <=> trans-Hexadec-2-enoyl-CoA + H2O (R04738, EC 4.2.1.17). Catalysed by enoyl-CoA hydratase: C380_19765; 3-hydroxyacyl-CoA dehydrogenase / enoyl-CoA hydratase / 3-hydroxybutyryl-CoA epimerase: C380_03360.
Step 3: (S)-3-Hydroxyhexadecanoyl-CoA <=> 3-Oxopalmitoyl-CoA. (S)-3-Hydroxyhexadecanoyl-CoA + NAD+ <=> 3-Oxopalmitoyl-CoA + NADH + H+ (R04737, EC 1.1.1.35). Catalysed by 3-hydroxyacyl-CoA dehydrogenase / enoyl-CoA hydratase / 3-hydroxybutyryl-CoA epimerase: C380_03360; 3-hydroxyacyl-CoA dehydrogenase: C380_03275, C380_03935, C380_13375.
Step 4: 3-Oxopalmitoyl-CoA <=> Tetradecanoyl-CoA + Acetyl-CoA. Tetradecanoyl-CoA + Acetyl-CoA <=> CoA + 3-Oxopalmitoyl-CoA (R03991, EC 2.3.1.16). Catalysed by acetyl-CoA acyltransferase: C380_14480, C380_03285.
Step 5: Tetradecanoyl-CoA => trans-Tetradec-2-enoyl-CoA. Tetradecanoyl-CoA + FAD <=> trans-Tetradec-2-enoyl-CoA + FADH2 (R03990, EC 1.3.8.7, 1.3.8.8). Catalysed by acyl-CoA dehydrogenase: C380_03340, C380_14465, C380_10100, C380_02645, C380_23705; long-chain-acyl-CoA dehydrogenase: C380_03375.
Step 6: trans-Tetradec-2-enoyl-CoA <=> (S)-3-Hydroxytetradecanoyl-CoA. (S)-3-Hydroxytetradecanoyl-CoA <=> trans-Tetradec-2-enoyl-CoA + H2O (R04740, EC 4.2.1.17). Catalysed by enoyl-CoA hydratase: C380_19765; 3-hydroxyacyl-CoA dehydrogenase / enoyl-CoA hydratase / 3-hydroxybutyryl-CoA epimerase: C380_03360.
Step 7: (S)-3-Hydroxytetradecanoyl-CoA <=> 3-Oxotetradecanoyl-CoA. (S)-3-Hydroxytetradecanoyl-CoA + NAD+ <=> 3-Oxotetradecanoyl-CoA + NADH (R04739, EC 1.1.1.35). Catalysed by 3-hydroxyacyl-CoA dehydrogenase / enoyl-CoA hydratase / 3-hydroxybutyryl-CoA epimerase: C380_03360; 3-hydroxyacyl-CoA dehydrogenase: C380_03275, C380_03935, C380_13375.
Step 8: 3-Oxotetradecanoyl-CoA <=> Lauroyl-CoA + Acetyl-CoA. Lauroyl-CoA + Acetyl-CoA <=> CoA + 3-Oxotetradecanoyl-CoA (R03858, EC 2.3.1.16). Catalysed by acetyl-CoA acyltransferase: C380_14480, C380_03285.
Step 9: Lauroyl-CoA => 2-trans-Dodecenoyl-CoA. Lauroyl-CoA + FAD <=> 2-trans-Dodecenoyl-CoA + FADH2 (R03857, EC 1.3.8.7, 1.3.8.8). Catalysed by acyl-CoA dehydrogenase: C380_03340, C380_14465, C380_10100, C380_02645, C380_23705; long-chain-acyl-CoA dehydrogenase: C380_03375.
Step 10: 2-trans-Dodecenoyl-CoA <=> (S)-3-Hydroxydodecanoyl-CoA. (S)-3-Hydroxydodecanoyl-CoA <=> 2-trans-Dodecenoyl-CoA + H2O (R04170, EC 4.2.1.17). Catalysed by enoyl-CoA hydratase: C380_19765; 3-hydroxyacyl-CoA dehydrogenase / enoyl-CoA hydratase / 3-hydroxybutyryl-CoA epimerase: C380_03360.
Step 11: (S)-3-Hydroxydodecanoyl-CoA <=> 3-Oxododecanoyl-CoA. (S)-3-Hydroxydodecanoyl-CoA + NAD+ <=> 3-Oxododecanoyl-CoA + NADH + H+ (R04741, EC 1.1.1.35). Catalysed by 3-hydroxyacyl-CoA dehydrogenase / enoyl-CoA hydratase / 3-hydroxybutyryl-CoA epimerase: C380_03360; 3-hydroxyacyl-CoA dehydrogenase: C380_03275, C380_03935, C380_13375.
Step 12: 3-Oxododecanoyl-CoA <=> Decanoyl-CoA + Acetyl-CoA. Decanoyl-CoA + Acetyl-CoA <=> CoA + 3-Oxododecanoyl-CoA (R04742, EC 2.3.1.16). Catalysed by acetyl-CoA acyltransferase: C380_14480, C380_03285.
Step 13: Decanoyl-CoA => trans-Dec-2-enoyl-CoA. Decanoyl-CoA + FAD <=> trans-Dec-2-enoyl-CoA + FADH2 (R04754, EC 1.3.8.7, 1.3.8.8). Catalysed by acyl-CoA dehydrogenase: C380_03340, C380_14465, C380_10100, C380_02645, C380_23705; long-chain-acyl-CoA dehydrogenase: C380_03375.
Step 14: trans-Dec-2-enoyl-CoA <=> (S)-Hydroxydecanoyl-CoA. (S)-Hydroxydecanoyl-CoA <=> trans-Dec-2-enoyl-CoA + H2O (R04744, EC 4.2.1.17). Catalysed by enoyl-CoA hydratase: C380_19765; 3-hydroxyacyl-CoA dehydrogenase / enoyl-CoA hydratase / 3-hydroxybutyryl-CoA epimerase: C380_03360.
Step 15: (S)-Hydroxydecanoyl-CoA <=> 3-Oxodecanoyl-CoA. (S)-Hydroxydecanoyl-CoA + NAD+ <=> 3-Oxodecanoyl-CoA + NADH + H+ (R04743, EC 1.1.1.35). Catalysed by 3-hydroxyacyl-CoA dehydrogenase: C380_03275, C380_03935, C380_13375.
Step 16: 3-Oxodecanoyl-CoA <=> Octanoyl-CoA + Acetyl-CoA. Octanoyl-CoA + Acetyl-CoA <=> CoA + 3-Oxodecanoyl-CoA (R03778, EC 2.3.1.16). Catalysed by acetyl-CoA acyltransferase: C380_14480, C380_03285.
Step 17: Octanoyl-CoA => trans-Oct-2-enoyl-CoA. Octanoyl-CoA + FAD <=> trans-Oct-2-enoyl-CoA + FADH2 (R03777, EC 1.3.8.7, 1.3.8.8). Catalysed by acyl-CoA dehydrogenase: C380_03340, C380_14465, C380_10100, C380_02645, C380_23705; long-chain-acyl-CoA dehydrogenase: C380_03375.
Step 18: trans-Oct-2-enoyl-CoA <=> (S)-3-Hydroxyoctanoyl-CoA. (S)-3-Hydroxyoctanoyl-CoA <=> trans-Oct-2-enoyl-CoA + H2O (R04746, EC 4.2.1.17). Catalysed by enoyl-CoA hydratase: C380_19765; 3-hydroxyacyl-CoA dehydrogenase / enoyl-CoA hydratase / 3-hydroxybutyryl-CoA epimerase: C380_03360.
Step 19: (S)-3-Hydroxyoctanoyl-CoA <=> 3-Oxooctanoyl-CoA. (S)-3-Hydroxyoctanoyl-CoA + NAD+ <=> 3-Oxooctanoyl-CoA + NADH + H+ (R04745, EC 1.1.1.35). Catalysed by 3-hydroxyacyl-CoA dehydrogenase / enoyl-CoA hydratase / 3-hydroxybutyryl-CoA epimerase: C380_03360; 3-hydroxyacyl-CoA dehydrogenase: C380_03275, C380_03935, C380_13375.
Step 20: 3-Oxooctanoyl-CoA <=> Hexanoyl-CoA + Acetyl-CoA. Hexanoyl-CoA + Acetyl-CoA <=> CoA + 3-Oxooctanoyl-CoA (R04747, EC 2.3.1.16). Catalysed by acetyl-CoA acyltransferase: C380_14480, C380_03285.
Step 21: Hexanoyl-CoA => trans-Hex-2-enoyl-CoA. Hexanoyl-CoA + FAD <=> trans-Hex-2-enoyl-CoA + FADH2 (R04751, EC 1.3.8.1, 1.3.8.7, 1.3.8.8). Catalysed by butyryl-CoA dehydrogenase: C380_20645; acyl-CoA dehydrogenase: C380_03340, C380_14465, C380_10100, C380_02645, C380_23705; long-chain-acyl-CoA dehydrogenase: C380_03375.
Step 22: trans-Hex-2-enoyl-CoA <=> (S)-Hydroxyhexanoyl-CoA. (S)-Hydroxyhexanoyl-CoA <=> trans-Hex-2-enoyl-CoA + H2O (R04749, EC 4.2.1.17). Catalysed by enoyl-CoA hydratase: C380_19765; 3-hydroxyacyl-CoA dehydrogenase / enoyl-CoA hydratase / 3-hydroxybutyryl-CoA epimerase: C380_03360.
Step 23: (S)-Hydroxyhexanoyl-CoA <=> 3-Oxohexanoyl-CoA. (S)-Hydroxyhexanoyl-CoA + NAD+ <=> 3-Oxohexanoyl-CoA + NADH + H+ (R04748, EC 1.1.1.35). Catalysed by 3-hydroxyacyl-CoA dehydrogenase / enoyl-CoA hydratase / 3-hydroxybutyryl-CoA epimerase: C380_03360; 3-hydroxyacyl-CoA dehydrogenase: C380_03275, C380_03935, C380_13375.
Step 24: 3-Oxohexanoyl-CoA <=> Butanoyl-CoA + Acetyl-CoA. Acetyl-CoA + Butanoyl-CoA <=> CoA + 3-Oxohexanoyl-CoA (R01177, EC 2.3.1.16, 2.3.1.9). Catalysed by acetyl-CoA C-acetyltransferase: C380_20660, C380_20075, C380_12285, C380_03365, C380_21420, C380_03940, C380_13370; acetyl-CoA acyltransferase: C380_14480, C380_03285.
Step 25: Butanoyl-CoA => Crotonoyl-CoA. Butanoyl-CoA + FAD <=> FADH2 + Crotonoyl-CoA (R01175, EC 1.3.8.1, 1.3.8.7). Catalysed by butyryl-CoA dehydrogenase: C380_20645; acyl-CoA dehydrogenase: C380_03340, C380_14465, C380_10100, C380_02645, C380_23705.
Step 26: Crotonoyl-CoA <=> (S)-3-Hydroxybutanoyl-CoA. (S)-3-Hydroxybutanoyl-CoA <=> Crotonoyl-CoA + H2O (R03026, EC 4.2.1.17). Catalysed by enoyl-CoA hydratase: C380_19765; 3-hydroxyacyl-CoA dehydrogenase / enoyl-CoA hydratase / 3-hydroxybutyryl-CoA epimerase: C380_03360.
Step 27: (S)-3-Hydroxybutanoyl-CoA <=> Acetoacetyl-CoA. (S)-3-Hydroxybutanoyl-CoA + NAD+ <=> Acetoacetyl-CoA + NADH + H+ (R01975, EC 1.1.1.35). Catalysed by 3-hydroxyacyl-CoA dehydrogenase / enoyl-CoA hydratase / 3-hydroxybutyryl-CoA epimerase: C380_03360; 3-hydroxyacyl-CoA dehydrogenase: C380_03275, C380_03935, C380_13375.
Step 28: Acetoacetyl-CoA <=> Acetyl-CoA. 2 Acetyl-CoA <=> CoA + Acetoacetyl-CoA (R00238, EC 2.3.1.16, 2.3.1.9). Catalysed by acetyl-CoA C-acetyltransferase: C380_20660, C380_20075, C380_12285, C380_03365, C380_21420, C380_03940, C380_13370; acetyl-CoA acyltransferase: C380_14480, C380_03285.

Further reactions
- Hexadecanoic acid <=> Palmitoyl-CoA. ATP + Hexadecanoic acid + CoA <=> AMP + Palmitoyl-CoA + Diphosphate (R01280, EC 6.2.1.3). Catalysed by long-chain-fatty-acid---CoA ligase: C380_00030, C380_21045, C380_00325, C380_12105, C380_03385, C380_02255, C380_02710, C380_22580.
- (S)-3-Hydroxybutanoyl-CoA <=> (R)-3-Hydroxybutanoyl-CoA (R03276, EC 5.1.2.3). Catalysed by 3-hydroxyacyl-CoA dehydrogenase / enoyl-CoA hydratase / 3-hydroxybutyryl-CoA epimerase: C380_03360.
- Glutaryl-CoA => Crotonoyl-CoA. Glutaryl-CoA + FAD <=> FADH2 + Crotonoyl-CoA + CO2 (R02487, EC 1.3.8.6). Catalysed by glutaryl-CoA dehydrogenase: C380_18425.
- Primary alcohol <=> Aldehyde. Primary alcohol + NAD+ <=> Aldehyde + NADH + H+ (R00623, EC 1.1.1.1). Catalysed by S-(hydroxymethyl)glutathione dehydrogenase / alcohol dehydrogenase: C380_16975.
- Aldehyde <=> Fatty acid. Aldehyde + NAD+ + H2O <=> Fatty acid + NADH + H+ (R00631, EC 1.2.1.3). Catalysed by aldehyde dehydrogenase (NAD+): C380_09465.
- Fatty acid => omega-Hydroxy fatty acid. Fatty acid + Oxygen + 2 Reduced rubredoxin + 2 H+ <=> omega-Hydroxy fatty acid + 2 Oxidized rubredoxin + H2O (R01347, EC 1.14.15.3). Catalysed by alkane 1-monooxygenase: C380_12125.
- Oxidized rubredoxin => Reduced rubredoxin. 2 Reduced rubredoxin + NAD+ + H+ <=> 2 Oxidized rubredoxin + NADH (R02000, EC 1.18.1.1, 1.18.1.3). Catalysed by 3-phenylpropionate/trans-cinnamate dioxygenase ferredoxin reductase component: bphA4 (C380_15960); rubredoxin---NAD+ reductase: C380_02900.
- Reduced rubredoxin + Alkane => Primary alcohol + Oxidized rubredoxin. Alkane + 2 Reduced rubredoxin + Oxygen + 2 H+ <=> 2 Oxidized rubredoxin + Primary alcohol + H2O (R02281, EC 1.14.15.3). Catalysed by alkane 1-monooxygenase: C380_12125.

Modules complete in this genome
- beta-Oxidation, acyl-CoA synthesis (M00086)
- beta-Oxidation (M00087)
